Carbon fixation in photosynthetic organisms in Gardnerella vaginalis
Subsystem of 2702.335 (emmamglass/bacterialvaginosis_interactions), a genome-scale metabolic model of Gardnerella vaginalis. It holds 3 reactions and 3 genes.
The model file names no subsystems; reactions are grouped by the subsystem or pathway that their identifiers have in BiGG, VMH, KEGG or MetaCyc, so a group may be only a fragment of its pathway.
Gene identifiers with a prefix, such as gvg:HMPREF0421_20576, appear to be sequence matches in KEGG and can belong to other species.

reaction | equation | compartment | EC | gene rule | PMID
D-fructose-6-phosphate D-erythrose-4-phosphate-lyase (adding phosphate, acetyl-phosphate-forming) | 6-O-phosphonato-beta-D-fructofuranose + Phosphate => Acetylphosphate + H2O + D-Erythrose4-phosphate | cytosol | 4.1.2.22 | gvg:HMPREF0421_20576 | -
Sedoheptulose 1,7-Bisphosphate D-Glyceraldehyde-3-Phosphate-Lyase | Glycerone-phosphate + D-Erythrose4-phosphate <=> Sedoheptulose 1,7-bisphosphate | cytosol | 4.1.2.-, 4.1.2.13 | gva:HMPREF0424_0114 | -
Transketolase, Putative | D-fructose-6-phosphate + Glyceraldehyde3-phosphate <=> D-Xylulose5-phosphate + D-Erythrose4-phosphate | cytosol | 2.2.1.1 | gva:HMPREF0424_0902 | -